Plant polysaccharide degradation in Streptococcus equinus ATCC 9812
Subsystem of AGORA 1.03 Streptococcus equinus ATCC 9812, a genome-scale metabolic model of Streptococcus equinus ATCC 9812. It holds 5 reactions and 3 genes.

reaction | equation | compartment | EC | gene rule | PMID
Alpha-galactosidase (EC 3.2.1.22) | H2O + mannotriose (beta-1,4) <-> D-Galactose + Melibiose | cytosol | - | 525379.3.peg.1605 | -
a-galactosidase (stachyose) | H2O + Stachyose <-> D-Galactose + Raffinose | cytosol | - | 525379.3.peg.1605 | -
Raffinose galactohydrolase | H2O + Raffinose -> D-Galactose + Sucrose | cytosol | 3.2.1, 3.2.1.22 | 525379.3.peg.1605 | -
raffinose hydrolyzing enzyme | H2O + Raffinose -> D-Fructose + Melibiose | cytosol | 3.2.1.26 | 525379.3.peg.1672 or 525379.3.peg.765 | -
a-galactosidase (melibiose) | H2O + Melibiose -> D-Galactose + D-glucose | cytosol | 3.2.1.22 | 525379.3.peg.1605 | -

Genes: 525379.3.peg.1605, 525379.3.peg.1672, 525379.3.peg.765